Cardiolipin Biosynthesis CL(18:0/18:2(9Z,12Z)/22:5(7Z,10Z,13Z,16Z,19Z)/20:2(11Z,14Z)) (SMP0212777)

Organism: Homo sapiens
Category: Metabolite Pathway / Metabolic

Summary
Cardiolipin (CL) is an important component of the inner mitochondrial membrane where it constitutes about 20% of the total lipid composition. It is essential for the optimal function of numerous enzymes that are involved in mitochondrial energy metabolism (Wikipedia). Cardiolipin biosynthesis occurs mainly in the mitochondria, but there also exists an alternative synthesis route for CDP-diacylglycerol that takes place in the endoplasmic reticulum. This second route may supplement this pathway. All membrane-localized enzymes are coloured dark green in the image. First, dihydroxyacetone phosphate (or glycerone phosphate) from glycolysis is used by the cytosolic enzyme glycerol-3-phosphate dehydrogenase [NAD(+)] to synthesize sn-glycerol 3-phosphate. Second, the mitochondrial outer membrane enzyme glycerol-3-phosphate acyltransferase esterifies an acyl-group to the sn-1 position of sn-glycerol 3-phosphate to form 1-acyl-sn-glycerol 3-phosphate (lysophosphatidic acid or LPA). Third, the enzyme 1-acyl-sn-glycerol-3-phosphate acyltransferase converts LPA into phosphatidic acid (PA or 1,2-diacyl-sn-glycerol 3-phosphate) by esterifying an acyl-group to the sn-2 position of the glycerol backbone. PA is then transferred to the inner mitochondrial membrane to continue cardiolipin synthesis. Fourth, magnesium-dependent phosphatidate cytidylyltransferase catalyzes the conversion of PA into CDP-diacylglycerol. Fifth, CDP-diacylglycerol--glycerol-3-phosphate 3-phosphatidyltransferase synthesizes phosphatidylglycerophosphate (PGP). Sixth, phosphatidylglycerophosphatase and protein-tyrosine phosphatase dephosphorylates PGP to form phosphatidylglycerol (PG). Last, cardiolipin synthase catalyzes the synthesis of cardiolipin by transferring a phosphatidyl group from a second CDP-diacylglycerol to PG. It requires a divalent metal cation cofactor.

Reactions among these elements
1. Dihydroxyacetone phosphate + NADH => Glycerol 3-phosphate + NAD; catalysed by Glycerol-3-phosphate dehydrogenase [NAD(+)], cytoplasmic (GPD1)
2. LysoPA(18:0/0:0) + Linoleoyl-CoA => PA(18:0/18:2(9Z,12Z)) + Coenzyme A; catalysed by 1-Acyl-sn-glycerol-3-phosphate acyltransferase epsilon (AGPAT5)
3. Cytidine triphosphate + PA(18:0/18:2(9Z,12Z)) => Pyrophosphate + CDP-DG(18:0/18:2(9Z,12Z)); catalysed by Phosphatidate cytidylyltransferase 2 (CDS2)
4. CDP-DG(18:0/18:2(9Z,12Z)) + Glycerol 3-phosphate => PGP(18:0/18:2(9Z,12Z)) + Cytidine monophosphate; catalysed by CDP-diacylglycerol--glycerol-3-phosphate 3-phosphatidyltransferase, mitochondrial (PGS1)

Proteins
Glycerol-3-phosphate dehydrogenase [NAD(+)], cytoplasmic (GPD1, P21695); 1-Acyl-sn-glycerol-3-phosphate acyltransferase epsilon (AGPAT5, Q9NUQ2); Phosphatidate cytidylyltransferase 2 (CDS2, O95674); CDP-diacylglycerol--glycerol-3-phosphate 3-phosphatidyltransferase, mitochondrial (PGS1, Q32NB8); Phosphatidylglycerophosphatase and protein-tyrosine phosphatase 1 (PTPMT1, Q8WUK0); Cardiolipin synthase (CRLS1, Q9UJA2); Glycerol-3-phosphate acyltransferase

Genes in the diagram
GPAM

Metabolites
CDP-DG(18:0/18:2(9Z,12Z)); Coenzyme A; Cytidine monophosphate; Cytidine triphosphate; Dihydroxyacetone phosphate; Glycerol 3-phosphate; Heptadecanoyl-CoA; Hydrogen Ion; Linoleoyl-CoA; LysoPA(18:0/0:0); NAD; NADH; PA(18:0/18:2(9Z,12Z)); PG(16:0/16:0); PGP(18:0/18:2(9Z,12Z)); Phosphate; Pyrophosphate; Water

References
PMID 16678169, PMID 21173190, PMID 22409430, PMID 18238778, PMID 16460752, PMID 24549054, PMID 7772607, PMID 14702039, PMID 17974005